KBase model GCF_000008685.2: Cysteine and methionine metabolism
Organism: Borreliella burgdorferi B31
5 reactions and 4 genes.
The model file names no subsystems; reactions are grouped by the subsystem or pathway that their identifiers have in BiGG, VMH, KEGG or MetaCyc, so a group may be only a fragment of its pathway.

reaction | equation | compartment | EC | gene rule | PMID
Methylthioadenosine methylthioribohydrolase | H2O + 5-Methylthioadenosine ⇌ Adenine + 5-Methylthio-D-ribose | cytosol | 3.2.2.16, 3.2.2.9 | BB_I06 and BB_0375 and BB_0588 | -
S-Adenosyl-L-homocysteine homocysteinylribohydrolase | H2O + S-Adenosyl-homocysteine ⇌ Adenine + S-Ribosylhomocysteine | cytosol | 3.2.2.9 | BB_I06 and BB_0375 and BB_0588 | -
L-Cysteine hydrogen-sulfide-lyase (deaminating; pyruvate-forming) | NH3 + Pyruvate + H+ + H2S → H2O + L-Cysteine | cytosol | 4.1.99.1, 4.4.1.1, 4.4.1.28 | - | -
5-Methyltetrahydrofolate:L-homocysteine S-methyltransferase | Homocysteine + 5-Methyltetrahydrofolate → L-Methionine + Tetrahydrofolate | cytosol | 2.1.1.13 | - | -
ATP:L-methionine S-adenosyltransferase | H2O + ATP + L-Methionine → Phosphate + PPi + S-Adenosyl-L-methionine + H+ | cytosol | 2.5.1.6 | BB_0376 | -

Genes: BB_I06, BB_0375, BB_0588, BB_0376